EL (cumbof/muODE): PWY-8279
Organism: an organism or community that the file does not name
114 reactions and 15 genes.

- ATP + CoA + Butyrate → H+ + AMP + PPi + Butyryl-CoA in the cytosol. Butanoate:CoA ligase (AMP-forming) (EC 6.2.1.2, 6.2.1.3), encoded by CP001726_1_1704 or CP001726_1_1815 or CP001726_1_1828 or CP001726_1_2874.
- ATP + CoA + Palmitate → H+ + AMP + PPi + Palmitoyl-CoA in the cytosol. Palmitate:CoA ligase (AMP-forming) (EC 6.2.1.2, 6.2.1.3), encoded by CP001726_1_1704 or CP001726_1_1815 or CP001726_1_1828 or CP001726_1_2874.
- ATP + CoA + fa1 → AMP + PPi + fa1coa in the cytosol. FACOAL140(ISO) (EC 6.2.1.2, 6.2.1.3), encoded by CP001726_1_1704 or CP001726_1_1815 or CP001726_1_1828 or CP001726_1_2874.
- ATP + CoA + fa4 → AMP + PPi + fa4coa in the cytosol. FACOAL150(anteiso) (EC 6.2.1.2, 6.2.1.3), encoded by CP001726_1_1704 or CP001726_1_1815 or CP001726_1_1828 or CP001726_1_2874.
- ATP + CoA + fa3 → AMP + PPi + fa3coa in the cytosol. FACOAL150(ISO) (EC 6.2.1.2, 6.2.1.3), encoded by CP001726_1_1704 or CP001726_1_1815 or CP001726_1_1828 or CP001726_1_2874.
- ATP + CoA + fa6 → AMP + PPi + fa6coa in the cytosol. FACOAL160(ISO) (EC 6.2.1.2, 6.2.1.3), encoded by CP001726_1_1704 or CP001726_1_1815 or CP001726_1_1828 or CP001726_1_2874.
- ATP + CoA + fa12 → AMP + PPi + fa12coa in the cytosol. FACOAL170(anteiso) (EC 6.2.1.2, 6.2.1.3), encoded by CP001726_1_1704 or CP001726_1_1815 or CP001726_1_1828 or CP001726_1_2874.
- ATP + CoA + fa11 → AMP + PPi + fa11coa in the cytosol. FACOAL170(ISO) (EC 6.2.1.2, 6.2.1.3), encoded by CP001726_1_1704 or CP001726_1_1815 or CP001726_1_1828 or CP001726_1_2874.
- (R)-3-Hydroxybutanoyl-[acyl-carrier protein] → H2O + But-2-enoyl-[acyl-carrier protein] in the cytosol. (3R)-3-Hydroxybutanoyl-[acyl-carrier-protein] hydro-lyase (EC 4.2.1.59), no gene assigned.
- H+ + NADPH + But-2-enoyl-[acyl-carrier protein] → NADP + Butyryl-ACP in the cytosol. Butyryl-[acyl-carrier protein]:malonyl-CoA C-acyltransferase(decarboxylating, oxoacyl- and enoyl-reducing and thioester-hydrolysing) (EC 1.3.1.10, 1.3.1.104, 1.3.1.39), encoded by CP001726_1_1985.
- H+ + Butyryl-ACP + Malonyl-acyl-carrierprotein- → CO2 + 3-Oxohexanoyl-[acp] + ACP in the cytosol. butyryl-[acyl-carrier protein]:malonyl-[acyl-carrier-protein] C-acyltransferase (decarboxylating) (EC 2.3.1.85, 2.3.1.86), encoded by CP001726_1_1790 or CP001726_1_1815 or CP001726_1_1828 or CP001726_1_1850 or CP001726_1_1982 or CP001726_1_1983 or CP001726_1_2874 or CP001726_1_2883 or CP001726_1_3093.
- NADP + D-3-Hydroxyhexanoyl-[acp] ⇌ H+ + NADPH + 3-Oxohexanoyl-[acp] in the cytosol. (3R)-3-Hydroxyhexanoyl-[acyl-carrier-protein]:NADP+ oxidoreductase (EC 2.3.1.85, 2.3.1.86), encoded by CP001726_1_1790 or CP001726_1_1815 or CP001726_1_1828 or CP001726_1_1850 or CP001726_1_1983 or CP001726_1_2874 or CP001726_1_3093.
- (R)-3-Hydroxyacyl-[acyl-carrier protein] ⇌ H2O + But-2-enoyl-[acyl-carrier protein] in the cytosol. 3-hydroxyacyl-[acyl-carrier-protein] dehydratase (n-C4:0) (EC 4.2.1.59), no gene assigned.
- D-3-Hydroxyhexanoyl-[acp] ⇌ H2O + (2E)-Hexenoyl-[acp] in the cytosol. (3R)-3-Hydroxybutanoyl-[acyl-carrier-protein] hydro-lyase (EC 2.3.1.85, 2.3.1.86), encoded by CP001726_1_1790 or CP001726_1_1815 or CP001726_1_1828 or CP001726_1_1850 or CP001726_1_1983 or CP001726_1_2874 or CP001726_1_3093.
- H+ + NADPH + (2E)-Hexenoyl-[acp] → NADP + Hexanoyl-ACP in the cytosol. Hexanoyl-[acyl-carrier protein]:oxoacyl- and enoyl-reducing and thioester-hydrolysing) (EC 2.3.1.85, 2.3.1.86), encoded by CP001726_1_1790 or CP001726_1_1815 or CP001726_1_1828 or CP001726_1_1850 or CP001726_1_1985 or CP001726_1_2874 or CP001726_1_3093.
- H+ + Hexanoyl-ACP + Malonyl-acyl-carrierprotein- → CO2 + 3-oxooctanoyl-acp + ACP in the cytosol. hexanoyl-[acyl-carrier protein]:malonyl-[acyl-carrier-protein] C-acyltransferase (decarboxylating) (EC 2.3.1.85, 2.3.1.86), encoded by CP001726_1_1790 or CP001726_1_1815 or CP001726_1_1828 or CP001726_1_1850 or CP001726_1_1982 or CP001726_1_1983 or CP001726_1_2874 or CP001726_1_2883 or CP001726_1_3093.
- NADP + (R)-3-Hydroxyoctanoyl-[acyl-carrier protein] ⇌ H+ + NADPH + 3-oxooctanoyl-acp in the cytosol. (3R)-3-Hydroxyoctanoyl-[acyl-carrier-protein]:NADP+ oxidoreductase (EC 2.3.1.85, 2.3.1.86), encoded by CP001726_1_1790 or CP001726_1_1815 or CP001726_1_1828 or CP001726_1_1850 or CP001726_1_1983 or CP001726_1_2874 or CP001726_1_3093.
- R-3-hydroxypalmitoyl-acyl-carrierprotein- ⇌ H2O + (2E)-Hexadecenoyl-[acp] in the cytosol. (3R)-3-Hydroxypalmitoyl-[acyl-carrier-protein] hydro-lyase (EC 2.3.1.85, 2.3.1.86), encoded by CP001726_1_1790 or CP001726_1_1815 or CP001726_1_1828 or CP001726_1_1850 or CP001726_1_1983 or CP001726_1_2874 or CP001726_1_3093.
- H+ + NADPH + (2E)-Hexadecenoyl-[acp] → NADP + hexadecanoyl-acp in the cytosol. Hexadecanoyl-[acyl-carrier protein:malonyl-CoA C-acyltransferase(decarboxylating, oxoacyl- and enoyl-reducing and thioester-hydrolysing) (EC 2.3.1.85, 2.3.1.86), encoded by CP001726_1_1790 or CP001726_1_1815 or CP001726_1_1828 or CP001726_1_1850 or CP001726_1_1985 or CP001726_1_2874 or CP001726_1_3093.
- H+ + NADPH + (2E)-Hexadecenoyl-[acp] ⇌ NADP + Palmitoyl-ACP in the cytosol. trans hexadecenoyl-[acp] reductase (NADPH, B-specific) (EC 1.3.1.10, 1.3.1.104, 1.3.1.39), encoded by CP001726_1_1985.
- H+ + Malonyl-acyl-carrierprotein- + Palmitoyl-ACP → CO2 + ACP + 3-Oxooctadecanoyl-[acyl-carrier protein] in the cytosol. 3-oxoacyl-[acyl-carrier-protein] synthase (n-C18:0) (EC 2.3.1.179, 2.3.1.41), encoded by CP001726_1_1982.
- H+ + NADPH + 3-Oxooctadecanoyl-[acyl-carrier protein] ⇌ NADP + R-3-Hydroxyoctadecanoyl-acyl-carrierprotein- in the cytosol. 3-oxoacyl-[acyl-carrier-protein] reductase (n-C18:0) (EC 1.1.1.100), encoded by CP001726_1_1983.
- R-3-Hydroxyoctadecanoyl-acyl-carrierprotein- → H2O + trans-octadec-2-enoyl-[acyl-carrier protein] in the cytosol. 3-hydroxyacyl-[acyl-carrier-protein] dehydratase (n-C18:0) (EC 4.2.1.59), no gene assigned.
- (R)-3-Hydroxyoctanoyl-[acyl-carrier protein] → H2O + (2E)-Octenoyl-[acp] in the cytosol. (3R)-3-Hydroxybutanoyl-[acyl-carrier-protein] hydro-lyase (EC 2.3.1.85, 2.3.1.86), encoded by CP001726_1_1790 or CP001726_1_1815 or CP001726_1_1828 or CP001726_1_1850 or CP001726_1_1983 or CP001726_1_2874 or CP001726_1_3093.
- H+ + NADPH + (2E)-Octenoyl-[acp] → NADP + Octanoyl-ACP in the cytosol. Octanoyl-[acyl-carrier protein]:malonyl-CoA C-acyltransferase(decarboxylating, oxoacyl- and enoyl-reducing and thioester-hydrolysing) (EC 2.3.1.85, 2.3.1.86), encoded by CP001726_1_1790 or CP001726_1_1815 or CP001726_1_1828 or CP001726_1_1850 or CP001726_1_1985 or CP001726_1_2874 or CP001726_1_3093.
- H+ + Octanoyl-ACP + Malonyl-acyl-carrierprotein- → CO2 + 3-oxodecanoyl-acp + ACP in the cytosol. Octanoyl-[acyl-carrier protein]:malonyl-[acyl-carrier-protein] C-acyltransferase (decarboxylating) (EC 2.3.1.85, 2.3.1.86), encoded by CP001726_1_1790 or CP001726_1_1815 or CP001726_1_1828 or CP001726_1_1850 or CP001726_1_1982 or CP001726_1_1983 or CP001726_1_2874 or CP001726_1_2883 or CP001726_1_3093.
- H+ + NADPH + 3-oxodecanoyl-acp → NADP + (R)-3-Hydroxydecanoyl-[acyl-carrier protein] in the cytosol. (3R)-3-Hydroxydecanoyl-[acyl-carrier-protein]:NADP+ oxidoreductase (EC 2.3.1.85, 2.3.1.86), encoded by CP001726_1_1790 or CP001726_1_1815 or CP001726_1_1828 or CP001726_1_1850 or CP001726_1_1983 or CP001726_1_2874 or CP001726_1_3093.
- (R)-3-Hydroxydecanoyl-[acyl-carrier protein] ⇌ H2O + (2E)-Decenoyl-[acp] in the cytosol. (3R)-3-Hydroxybutanoyl-[acyl-carrier-protein] hydro-lyase (EC 2.3.1.85, 2.3.1.86), encoded by CP001726_1_1790 or CP001726_1_1815 or CP001726_1_1828 or CP001726_1_1850 or CP001726_1_1983 or CP001726_1_2874 or CP001726_1_3093.
- H+ + NADPH + (2E)-Decenoyl-[acp] → NADP + Decanoyl-ACP in the cytosol. Decanoyl-[acyl-carrier protein]:malonyl-CoA C-acyltransferase(decarboxylating, oxoacyl- and enoyl-reducing and thioester-hydrolysing) (EC 2.3.1.85, 2.3.1.86), encoded by CP001726_1_1790 or CP001726_1_1815 or CP001726_1_1828 or CP001726_1_1850 or CP001726_1_1985 or CP001726_1_2874 or CP001726_1_3093.
- H+ + Decanoyl-ACP + Malonyl-acyl-carrierprotein- → CO2 + 3-oxododecanoyl-acp + ACP in the cytosol. Decanoyl-[acyl-carrier protein]:malonyl-[acyl-carrier-protein] C-acyltransferase (decarboxylating) (EC 2.3.1.85, 2.3.1.86), encoded by CP001726_1_1790 or CP001726_1_1815 or CP001726_1_1828 or CP001726_1_1850 or CP001726_1_1982 or CP001726_1_1983 or CP001726_1_2874 or CP001726_1_2883 or CP001726_1_3093.
- NADP + D-3-Hydroxydodecanoyl-[acp] ⇌ H+ + NADPH + 3-oxododecanoyl-acp in the cytosol. (3R)-3-Hydroxydodecanoyl-[acyl-carrier-protein]:NADP+ oxidoreductase (EC 2.3.1.85, 2.3.1.86), encoded by CP001726_1_1790 or CP001726_1_1815 or CP001726_1_1828 or CP001726_1_1850 or CP001726_1_1983 or CP001726_1_2874 or CP001726_1_3093.
- H2O + Decanoyl-ACP → H+ + ACP + Decanoate in the cytosol. fatty-acyl-ACP hydrolase (EC 3.1.2.14), no gene assigned.
- ATP + CoA + Decanoate → H+ + AMP + PPi + Decanoyl-CoA in the cytosol. fatty-acid--CoA ligase (decanoate), peroxisomal (EC 6.2.1.2, 6.2.1.3), encoded by CP001726_1_1704 or CP001726_1_1815 or CP001726_1_1828 or CP001726_1_2874.
- H2O + Octanoyl-ACP → H+ + ACP + octanoate in the cytosol. fatty-acyl-ACP hydrolase (EC 3.1.2.14), no gene assigned.
- ATP + CoA + octanoate → H+ + AMP + PPi + Octanoyl-CoA in the cytosol. octanoyl-CoA ligase (EC 6.2.1.2, 6.2.1.3), encoded by CP001726_1_1704 or CP001726_1_1815 or CP001726_1_1828 or CP001726_1_2874.
- HMA ⇌ H2O + (2E)-Tetradecenoyl-[acp] in the cytosol. (3R)-3-Hydroxypalmitoyl-[acyl-carrier-protein] hydro-lyase (EC 2.3.1.85, 2.3.1.86), encoded by CP001726_1_1790 or CP001726_1_1815 or CP001726_1_1828 or CP001726_1_1850 or CP001726_1_1983 or CP001726_1_2874 or CP001726_1_3093.
- H+ + NADPH + (2E)-Tetradecenoyl-[acp] → NADP + Myristoyl-ACP in the cytosol. Tetradecanoyl-[acyl-carrier protein]:malonyl-CoA C-acyltransferase(decarboxylating, oxoacyl- and enoyl-reducing and thioester-hydrolysing) (EC 2.3.1.85, 2.3.1.86), encoded by CP001726_1_1790 or CP001726_1_1815 or CP001726_1_1828 or CP001726_1_1850 or CP001726_1_1985 or CP001726_1_2874 or CP001726_1_3093.
- H+ + Myristoyl-ACP + Malonyl-acyl-carrierprotein- → CO2 + 3-oxohexadecanoyl-acp + ACP in the cytosol. Tetradecanoyl-[acyl-carrier protein]:malonyl-[acyl-carrier-protein] C-acyltransferase (decarboxylating) (EC 2.3.1.85, 2.3.1.86), encoded by CP001726_1_1790 or CP001726_1_1815 or CP001726_1_1828 or CP001726_1_1850 or CP001726_1_1982 or CP001726_1_1983 or CP001726_1_2874 or CP001726_1_2883 or CP001726_1_3093.
- NADP + R-3-hydroxypalmitoyl-acyl-carrierprotein- ⇌ H+ + NADPH + 3-oxohexadecanoyl-acp in the cytosol. (3R)-3-Hydroxypalmitoyl-[acyl-carrier-protein]:NADP+ oxidoreductase (EC 2.3.1.85, 2.3.1.86), encoded by CP001726_1_1790 or CP001726_1_1815 or CP001726_1_1828 or CP001726_1_1850 or CP001726_1_1983 or CP001726_1_2874 or CP001726_1_3093.
- H2O + Myristoyl-ACP → H+ + ACP + Myristic acid in the cytosol. fatty-acyl-ACP hydrolase (EC 3.1.2.14), no gene assigned.
- ATP + CoA + Myristic acid → H+ + AMP + PPi + Myristoyl-CoA in the cytosol. acyl-coenzyme A ligase (EC 6.2.1.2, 6.2.1.3), encoded by CP001726_1_1704 or CP001726_1_1815 or CP001726_1_1828 or CP001726_1_2874.
- NADP + (R)-3-Hydroxybutanoyl-[acyl-carrier protein] ⇌ H+ + NADPH + Acetoacetyl-ACP in the cytosol. (3R)-3-Hydroxybutanoyl-[acyl-carrier protein]:NADP+ oxidoreductase (EC 2.3.1.85, 2.3.1.86), encoded by CP001726_1_1790 or CP001726_1_1815 or CP001726_1_1828 or CP001726_1_1850 or CP001726_1_1983 or CP001726_1_2874 or CP001726_1_3093.
- NADP + HMA ⇌ H+ + NADPH + 3-oxotetradecanoyl-acp in the cytosol. (3R)-3-Hydroxytetradecanoyl-[acyl-carrier-protein]:NADP+ oxidoreductase (EC 2.3.1.85, 2.3.1.86), encoded by CP001726_1_1790 or CP001726_1_1815 or CP001726_1_1828 or CP001726_1_1850 or CP001726_1_1983 or CP001726_1_2874 or CP001726_1_3093.
- H+ + NADPH + (2E)-Dodecenoyl-[acp] → NADP + Dodecanoyl-ACP in the cytosol. Dodecanoyl-[acyl-carrier protein]: malonyl-CoA C-acyltransferase(decarboxylating, oxoacyl- and enoyl-reducing and thioester-hydrolysing) (EC 2.3.1.85, 2.3.1.86), encoded by CP001726_1_1790 or CP001726_1_1815 or CP001726_1_1828 or CP001726_1_1850 or CP001726_1_1985 or CP001726_1_2874 or CP001726_1_3093.
- H+ + Dodecanoyl-ACP + Malonyl-acyl-carrierprotein- → CO2 + 3-oxotetradecanoyl-acp + ACP in the cytosol. dodecanoyl-[acyl-carrier-protein]:malonyl-[acyl-carrier-protein] C-acyltransferase (decarboxylating) (EC 2.3.1.85, 2.3.1.86), encoded by CP001726_1_1790 or CP001726_1_1815 or CP001726_1_1828 or CP001726_1_1850 or CP001726_1_1982 or CP001726_1_1983 or CP001726_1_2874 or CP001726_1_2883 or CP001726_1_3093.
- H2O + Dodecanoyl-ACP → H+ + ACP + ddca in the cytosol. Dodecanoyl-[acyl-carrier-protein] hydrolase (EC 3.1.2.21), encoded by CP001726_1_1541 or CP001726_1_1550 or CP001726_1_2300 or CP001726_1_569.
- ATP + CoA + ddca → H+ + AMP + PPi + Lauroyl-CoA in the cytosol. acyl-coenzyme A ligase (EC 6.2.1.2, 6.2.1.3), encoded by CP001726_1_1704 or CP001726_1_1815 or CP001726_1_1828 or CP001726_1_2874.
- H+ + NADPH + 4-methyl-3-oxo-hexanoyl-ACP ⇌ NADP + 4-methyl-3-hydroxy-hexanoyl-ACP in the cytosol. 4-methyl-3-oxo-hexanoyl-ACP:NADP+ oxidoreductase (EC 1.1.1.100), encoded by CP001726_1_1983.
- H+ + NADPH + 6-methyl-3-oxo-octanoyl-ACP ⇌ NADP + 6-methyl-3-hydroxy-octanoyl-ACP in the cytosol. 6-methyl-3-oxo-octanoyl-ACP:NADP+ oxidoreductase (EC 1.1.1.100), encoded by CP001726_1_1983.
- H+ + NADPH + 8-methyl-3-oxo-decanoyl-ACP ⇌ NADP + 8-methyl-3-hydroxy-decanoyl-ACP in the cytosol. 8-methyl-3-oxo-decanoyl-ACP:NADP+ oxidoreductase (EC 1.1.1.100), encoded by CP001726_1_1983.
- H+ + NADPH + 10-methyl-3-oxo-dodecanoyl-ACP ⇌ NADP + 10-methyl-3-hydroxy-dodecanoyl-ACP in the cytosol. 10-methyl-3-oxo-dodecanoyl-ACP:NADP+ oxidoreductase (EC 1.1.1.100), encoded by CP001726_1_1983.
- H+ + NADPH + 12-methyl-3-oxo-tetra-decanoyl-ACP ⇌ NADP + 12-methyl-3-hydroxy-tetra-decanoyl-ACP in the cytosol. 12-methyl-3-oxo-tetra-decanoyl-ACP:NADP+ oxidoreductase (EC 1.1.1.100), encoded by CP001726_1_1983.
- H+ + NADPH + 14-methyl-3-oxo-hexa-decanoyl-ACP ⇌ NADP + 14-methyl-3-hydroxy-hexa-decanoyl-ACP in the cytosol. 14-methyl-3-oxo-hexa-decanoyl-ACP:NADP+ oxidoreductase (EC 1.1.1.100), encoded by CP001726_1_1983.
- H+ + NADPH + 5-methyl-3-oxo-hexanoyl-ACP ⇌ NADP + 5-methyl-3-hydroxy-hexanoyl-ACP in the cytosol. 5-methyl-3-oxo-hexanoyl-ACP:NADP+ oxidoreductase (EC 1.1.1.100), encoded by CP001726_1_1983.
- H+ + NADPH + 7-methyl-3-oxo-octanoyl-ACP ⇌ NADP + 7-methyl-3-hydroxy-octanoyl-ACP in the cytosol. 7-methyl-3-oxo-octanoyl-ACP:NADP+ oxidoreductase (EC 1.1.1.100), encoded by CP001726_1_1983.
- H+ + NADPH + 9-methyl-3-oxo-decanoyl-ACP ⇌ NADP + 9-methyl-3-hydroxy-decanoyl-ACP in the cytosol. 9-methyl-3-oxo-decanoyl-ACP:NADP+ oxidoreductase (EC 1.1.1.100), encoded by CP001726_1_1983.
- H+ + NADPH + 11-methyl-3-oxo-dodecanoyl-ACP ⇌ NADP + 11-methyl-3-hydroxy-dodecanoyl-ACP in the cytosol. 11-methyl-3-oxo-dodecanoyl-ACP:NADP+ oxidoreductase (EC 1.1.1.100), encoded by CP001726_1_1983.
- H+ + NADPH + 13-methyl-3-oxo-tetra-decanoyl-ACP ⇌ NADP + 13-methyl-3-hydroxy-tetra-decanoyl-ACP in the cytosol. 13-methyl-3-oxo-tetra-decanoyl-ACP:NADP+ oxidoreductase (EC 1.1.1.100), encoded by CP001726_1_1983.
- H+ + NADPH + 15-methyl-3-oxo-hexa-decanoyl-ACP ⇌ NADP + 15-methyl-3-hydroxy-hexa-decanoyl-ACP in the cytosol. 15-methyl-3-oxo-hexa-decanoyl-ACP:NADP+ oxidoreductase (EC 1.1.1.100), encoded by CP001726_1_1983.
- H+ + NADPH + 4-methyl-3-oxo-pentanoyl-ACP ⇌ NADP + 4-methyl-3-hydroxy-pentanoyl-ACP in the cytosol. 4-methyl-3-oxo-pentanoyl-ACP:NADP+ oxidoreductase (EC 1.1.1.100), encoded by CP001726_1_1983.
- H+ + NADPH + 6-methyl-3-oxo-heptanoyl-ACP ⇌ NADP + 6-methyl-3-hydroxy-heptanoyl-ACP in the cytosol. 6-methyl-3-oxo-heptanoyl-ACP:NADP+ oxidoreductase (EC 1.1.1.100), encoded by CP001726_1_1983.
- H+ + NADPH + 8-methyl-3-oxo-nonanoyl-ACP ⇌ NADP + 8-methyl-3-hydroxy-nonanoyl-ACP in the cytosol. 8-methyl-3-oxo-nonanoyl-ACP:NADP+ oxidoreductase (EC 1.1.1.100), encoded by CP001726_1_1983.
- H+ + NADPH + 10-methyl-3-oxo-undecanoyl-ACP ⇌ NADP + 10-methyl-3-hydroxy-undecanoyl-ACP in the cytosol. 10-methyl-3-oxo-undecanoyl-ACP:NADP+ oxidoreductase (EC 1.1.1.100), encoded by CP001726_1_1983.
- H+ + NADPH + 12-methyl-3-oxo-tridecanoyl-ACP ⇌ NADP + 12-methyl-3-hydroxy-tridecanoyl-ACP in the cytosol. 12-methyl-3-oxo-tridecanoyl-ACP:NADP+ oxidoreductase (EC 1.1.1.100), encoded by CP001726_1_1983.
- H+ + NADPH + 14-methyl-3-oxo-pentadecanoyl-ACP ⇌ NADP + 14-methyl-3-hydroxy-pentadecanoyl-ACP in the cytosol. 14-methyl-3-oxo-pentadecanoyl-ACP:NADP+ oxidoreductase (EC 1.1.1.100), encoded by CP001726_1_1983.
- H+ + NADPH + 3-Oxooctodecanoyl-ACP ⇌ NADP + 3-Hydroxyoctodecanoyl-ACP in the cytosol. 3-Hydroxyoctodecanoyl-ACP:NADP+ oxidoreductase (EC 1.1.1.100), encoded by CP001726_1_1983.
- H+ + NADPH + trans-2,3-Dehydroacyl-[acyl-carrier protein] → NADP + Acyl-[acyl-carrier protein] in the cytosol. Acyl-[acyl-carrier protein]:NADP+ oxidoreductase (A-specific) (EC 1.3.1.10, 1.3.1.104, 1.3.1.39), encoded by CP001726_1_1985.
- R-3-hydroxypalmitoyl-acyl-carrierprotein- ⇌ H2O + 2-Hexadecenoyl-[acyl-carrier protein] in the cytosol. (3R)-3-Hydroxypalmitoyl-[acyl-carrier protein] hydro-lyase (EC 4.2.1.59), no gene assigned.
- H+ + Malonyl-acyl-carrierprotein- + cis-dec-3-enoyl-[acyl-carrier protein] → CO2 + ACP + 3-oxo-cis-dodec-5-enoyl-[acyl-carrier protein] in the cytosol. 3-oxoacyl-[acyl-carrier-protein] synthase (n-C12:1) (EC 2.3.1.179, 2.3.1.41), encoded by CP001726_1_1982.
- H+ + NADPH + 3-oxo-cis-dodec-5-enoyl-[acyl-carrier protein] ⇌ NADP + (R)-3-hydroxy-cis-dodec-5-enoyl-[acyl-carrier protein] in the cytosol. 3-oxoacyl-[acyl-carrier-protein] reductase (n-C12:1) (EC 1.1.1.100), encoded by CP001726_1_1983.
- (R)-3-hydroxy-cis-dodec-5-enoyl-[acyl-carrier protein] → H2O + trans-3-cis-5-dodecenoyl-[acyl-carrier protein] in the cytosol. 3-hydroxyacyl-[acyl-carrier-protein] dehydratase (n-C12:1) (EC 4.2.1.59), no gene assigned.
- H+ + NADPH + trans-3-cis-5-dodecenoyl-[acyl-carrier protein] ⇌ NADP + cis-dodec-5-enoyl-[acyl-carrier protein] in the cytosol. enoyl-[acyl-carrier-protein] reductase (NADPH) (n-C12:1) (EC 1.3.1.10, 1.3.1.104, 1.3.1.39), encoded by CP001726_1_1985.
- H+ + Malonyl-acyl-carrierprotein- + cis-dodec-5-enoyl-[acyl-carrier protein] → CO2 + ACP + 3-oxo-cis-myristol-7-eoyl-[acyl-carrier protein] in the cytosol. 3-oxoacyl-[acyl-carrier-protein] synthase (n-C14:1) (EC 2.3.1.179, 2.3.1.41), encoded by CP001726_1_1982.
- H+ + NADPH + 3-oxo-cis-myristol-7-eoyl-[acyl-carrier protein] ⇌ NADP + (R)-3-hydroxy-cis-myristol-7-eoyl-[acyl-carrier protein] in the cytosol. 3-oxoacyl-[acyl-carrier-protein] reductase (n-C14:1) (EC 1.1.1.100), encoded by CP001726_1_1983.
- (R)-3-hydroxy-cis-myristol-7-eoyl-[acyl-carrier protein] → H2O + trans-3-cis-7-myristoleoyl-[acyl-carrier protein] in the cytosol. 3-hydroxyacyl-[acyl-carrier-protein] dehydratase (n-C14:1) (EC 4.2.1.59), no gene assigned.
- H+ + NADPH + trans-3-cis-7-myristoleoyl-[acyl-carrier protein] ⇌ NADP + Tetradecenoyl-ACP in the cytosol. enoyl-[acyl-carrier-protein] reductase (NADPH) (n-C14:1) (EC 1.3.1.10, 1.3.1.104, 1.3.1.39), encoded by CP001726_1_1985.
- H+ + Malonyl-acyl-carrierprotein- + Tetradecenoyl-ACP → CO2 + ACP + 3-oxo-cis-palm-9-eoyl-[acyl-carrier protein] in the cytosol. 3-oxoacyl-[acyl-carrier-protein] synthase (n-C16:1) (EC 2.3.1.179, 2.3.1.41), encoded by CP001726_1_1982.
- H+ + NADPH + 3-oxo-cis-palm-9-eoyl-[acyl-carrier protein] ⇌ NADP + (R)-3-hydroxy-cis-palm-9-eoyl-[acyl-carrier protein] in the cytosol. 3-oxoacyl-[acyl-carrier-protein] reductase (n-C16:1) (EC 1.1.1.100), encoded by CP001726_1_1983.
- (R)-3-hydroxy-cis-palm-9-eoyl-[acyl-carrier protein] → H2O + trans-3-cis-9-palmitoleoyl-[acyl-carrier protein] in the cytosol. 3-hydroxyacyl-[acyl-carrier-protein] dehydratase (n-C16:1) (EC 4.2.1.59), no gene assigned.
- H+ + NADPH + trans-3-cis-9-palmitoleoyl-[acyl-carrier protein] ⇌ NADP + Hexadecenoyl-ACP in the cytosol. enoyl-[acyl-carrier-protein] reductase (NADPH) (n-C16:1) (EC 1.3.1.10, 1.3.1.104, 1.3.1.39), encoded by CP001726_1_1985.
- H+ + Malonyl-acyl-carrierprotein- + Hexadecenoyl-ACP → CO2 + ACP + 3-oxo-cis-vacc-11-enoyl-[acyl-carrier protein] in the cytosol. 3-oxoacyl-[acyl-carrier-protein] synthase (n-C18:1) (EC 2.3.1.179, 2.3.1.41), encoded by CP001726_1_1982.
- H+ + NADPH + 3-oxo-cis-vacc-11-enoyl-[acyl-carrier protein] ⇌ NADP + (R)-3-hydroxy-cis-vacc-11-enoyl-[acyl-carrier protein] in the cytosol. 3-oxoacyl-[acyl-carrier-protein] reductase (n-C18:1) (EC 1.1.1.100), encoded by CP001726_1_1983.
- (R)-3-hydroxy-cis-vacc-11-enoyl-[acyl-carrier protein] → H2O + trans-3-cis-11-vacceoyl-[acyl-carrier protein] in the cytosol. 3-hydroxyacyl-[acyl-carrier-protein] dehydratase (n-C18:1) (EC 4.2.1.59), no gene assigned.
- H+ + NADPH + trans-3-cis-11-vacceoyl-[acyl-carrier protein] ⇌ NADP + Octadecenoyl-ACP in the cytosol. enoyl-[acyl-carrier-protein] reductase (NADPH) (n-C18:1) (EC 1.3.1.10, 1.3.1.104, 1.3.1.39), encoded by CP001726_1_1985.
- ATP [cytosol] + CoA [cytosol] + H+ [extracellular space] + Decanoate [extracellular space] → 2 H+ [cytosol] + AMP [cytosol] + PPi [cytosol] + Decanoyl-CoA [cytosol]. fatty-acid-CoA ligase (decanoate transport via vectoral Co-A coupling) (EC 6.2.1.2, 6.2.1.3), encoded by CP001726_1_1704 or CP001726_1_1815 or CP001726_1_1828 or CP001726_1_2874.
- ATP [cytosol] + CoA [cytosol] + H+ [extracellular space] + ddca [extracellular space] → 2 H+ [cytosol] + AMP [cytosol] + PPi [cytosol] + Lauroyl-CoA [cytosol]. fatty-acid-CoA ligase (dodecanoate transport via vectoral Co-A coupling) (EC 6.2.1.2, 6.2.1.3), encoded by CP001726_1_1704 or CP001726_1_1815 or CP001726_1_1828 or CP001726_1_2874.
- ATP [cytosol] + CoA [cytosol] + H+ [extracellular space] + Myristic acid [extracellular space] → 2 H+ [cytosol] + AMP [cytosol] + PPi [cytosol] + Myristoyl-CoA [cytosol]. fatty-acid-CoA ligase (tetradecanoate transport via vectoral Co-A coupling) (EC 6.2.1.2, 6.2.1.3), encoded by CP001726_1_1704 or CP001726_1_1815 or CP001726_1_1828 or CP001726_1_2874.
- ATP [cytosol] + CoA [cytosol] + H+ [extracellular space] + tetradecenoate [extracellular space] → H+ [cytosol] + AMP [cytosol] + PPi [cytosol] + Tetradecenoyl-CoA [cytosol]. fatty-acid-CoA ligase (tetradecenoate transport via vectoral Co-A coupling) (EC 6.2.1.2, 6.2.1.3), encoded by CP001726_1_1704 or CP001726_1_1815 or CP001726_1_1828 or CP001726_1_2874.
- ATP [cytosol] + CoA [cytosol] + H+ [extracellular space] + Palmitate [extracellular space] → 2 H+ [cytosol] + AMP [cytosol] + PPi [cytosol] + Palmitoyl-CoA [cytosol]. fatty-acid-CoA ligase (hexadecanoate transport via vectoral Co-A coupling) (EC 6.2.1.2, 6.2.1.3), encoded by CP001726_1_1704 or CP001726_1_1815 or CP001726_1_1828 or CP001726_1_2874.
- ATP [cytosol] + CoA [cytosol] + H+ [extracellular space] + hexadecenoate [extracellular space] → H+ [cytosol] + AMP [cytosol] + PPi [cytosol] + Hexadecenoyl-CoA [cytosol]. fatty-acid-CoA ligase (hexadecenoate transport via vectoral Co-A coupling) (EC 6.2.1.2, 6.2.1.3), encoded by CP001726_1_1704 or CP001726_1_1815 or CP001726_1_1828 or CP001726_1_2874.
- ATP [cytosol] + CoA [cytosol] + H+ [extracellular space] + ocdca [extracellular space] → 2 H+ [cytosol] + AMP [cytosol] + PPi [cytosol] + strcoa [cytosol]. fatty-acid-CoA ligase (octadecanoate transport via vectoral Co-A coupling) (EC 6.2.1.2, 6.2.1.3), encoded by CP001726_1_1704 or CP001726_1_1815 or CP001726_1_1828 or CP001726_1_2874.
- ATP [cytosol] + CoA [cytosol] + H+ [extracellular space] + octadecenoate [extracellular space] → H+ [cytosol] + AMP [cytosol] + PPi [cytosol] + Octadecenoyl-CoA [cytosol]. fatty-acid-CoA ligase (octadecenoate transport via vectoral Co-A coupling) (EC 6.2.1.2, 6.2.1.3), encoded by CP001726_1_1704 or CP001726_1_1815 or CP001726_1_1828 or CP001726_1_2874.
- ATP [cytosol] + CoA [cytosol] + H+ [extracellular space] + Hexanoate [extracellular space] → 2 H+ [cytosol] + AMP [cytosol] + PPi [cytosol] + Hexanoyl-CoA [cytosol]. fatty-acid-CoA ligase (hexanoate transport via vectoral Co-A coupling) (EC 6.2.1.2, 6.2.1.3), encoded by CP001726_1_1704 or CP001726_1_1815 or CP001726_1_1828 or CP001726_1_2874.
- ATP [cytosol] + CoA [cytosol] + H+ [extracellular space] + octanoate [extracellular space] → 2 H+ [cytosol] + AMP [cytosol] + PPi [cytosol] + Octanoyl-CoA [cytosol]. fatty-acid-CoA ligase (octanoate transport via vectoral Co-A coupling) (EC 6.2.1.2, 6.2.1.3), encoded by CP001726_1_1704 or CP001726_1_1815 or CP001726_1_1828 or CP001726_1_2874.
- ATP + CoA + octadecynoate → AMP + PPi + Octadecynoyl-CoA in the cytosol. fatty-acid--CoA ligase (octadecynoate) (EC 6.2.1.2, 6.2.1.3), encoded by CP001726_1_1704 or CP001726_1_1815 or CP001726_1_1828 or CP001726_1_2874.
- H2O + Octadecanoyl-ACP → H+ + ACP + ocdca in the cytosol. fatty-acyl-ACP hydrolase (EC 3.1.2.14), no gene assigned.
- ATP + CoA + ocdca → H+ + AMP + PPi + strcoa in the cytosol. acyl-coenzyme A ligase (EC 6.2.1.2, 6.2.1.3), encoded by CP001726_1_1704 or CP001726_1_1815 or CP001726_1_1828 or CP001726_1_2874.
- ATP + CoA + Fatty acid (Iso-C16:1) ⇌ H+ + AMP + PPi + Iso-C16:1 CoA in the cytosol. fatty-acid--CoA ligase (Iso-C16:1) (EC 6.2.1.2, 6.2.1.3), encoded by CP001726_1_1704 or CP001726_1_1815 or CP001726_1_1828 or CP001726_1_2874.
- ATP + CoA + Fatty acid (Anteiso-C17:1) ⇌ H+ + AMP + PPi + Anteiso-C17:1 CoA in the cytosol. fatty-acid--CoA ligase (anteiso-C17:1) (EC 6.2.1.2, 6.2.1.3), encoded by CP001726_1_1704 or CP001726_1_1815 or CP001726_1_1828 or CP001726_1_2874.
- ATP + CoA + Fatty acid (Iso-C17:1) ⇌ H+ + AMP + PPi + Iso-C17:1 CoA in the cytosol. fatty-acid--CoA ligase (Iso-C17:1) (EC 6.2.1.2, 6.2.1.3), encoded by CP001726_1_1704 or CP001726_1_1815 or CP001726_1_1828 or CP001726_1_2874.
- ATP + CoA + fa1 → AMP + PPi + Iso-C14:0 CoA in the cytosol. fatty-acid--CoA ligase (Iso-C14:0) (EC 6.2.1.2, 6.2.1.3), encoded by CP001726_1_1704 or CP001726_1_1815 or CP001726_1_1828 or CP001726_1_2874.
- ATP + CoA + fa4 → AMP + PPi + Anteiso-C15:0 CoA in the cytosol. fatty-acid--CoA ligase (anteiso-C15:0) (EC 6.2.1.2, 6.2.1.3), encoded by CP001726_1_1704 or CP001726_1_1815 or CP001726_1_1828 or CP001726_1_2874.
- ATP + CoA + fa3 → AMP + PPi + Iso-C15:0 CoA in the cytosol. fatty-acid--CoA ligase (Iso-C15:0) (EC 6.2.1.2, 6.2.1.3), encoded by CP001726_1_1704 or CP001726_1_1815 or CP001726_1_1828 or CP001726_1_2874.
- ATP + CoA + fa6 → AMP + PPi + Iso-C16:0 CoA in the cytosol. fatty-acid--CoA ligase (Iso-C16:0) (EC 6.2.1.2, 6.2.1.3), encoded by CP001726_1_1704 or CP001726_1_1815 or CP001726_1_1828 or CP001726_1_2874.
- ATP + CoA + fa11 → AMP + PPi + Iso-C17:0 CoA in the cytosol. fatty-acid--CoA ligase (Iso-C17:0) (EC 6.2.1.2, 6.2.1.3), encoded by CP001726_1_1704 or CP001726_1_1815 or CP001726_1_1828 or CP001726_1_2874.
- ATP + CoA + Oleate → H+ + AMP + PPi + cis-octadec-9-enoyl-coa in the cytosol. acyl coa transferase (c18:1(c9)) (EC 6.2.1.2, 6.2.1.3), encoded by CP001726_1_1704 or CP001726_1_1815 or CP001726_1_1828 or CP001726_1_2874.
- 12 H+ + 8 NADPH + 4 Malonyl-acyl-carrierprotein- + Iso-C6:0 ACP → 4 CO2 + 4 H2O + 8 NADP + 4 ACP + Iso-C14:0 ACP in the cytosol. b-ketoacyl synthetase (Iso-C14:0) (EC 2.3.1.179, 2.3.1.41), encoded by CP001726_1_1982.
- 12 H+ + 8 NADPH + 4 Malonyl-acyl-carrierprotein- + Iso-C7:0 ACP → 4 CO2 + 4 H2O + 8 NADP + 4 ACP + iso-C15:0 ACP in the cytosol. b-ketoacyl synthetase (Iso-C15:0) (EC 2.3.1.179, 2.3.1.41), encoded by CP001726_1_1982.
- 15 H+ + 10 NADPH + 5 Malonyl-acyl-carrierprotein- + Fatty Acid (n-C5:0 ACP) → 5 CO2 + 5 H2O + 10 NADP + 5 ACP + pentadecanoyl-ACP (n-C15:0ACP) in the cytosol. b-ketoacyl synthetase (C15:0) (EC 2.3.1.179, 2.3.1.41), encoded by CP001726_1_1982.
- 15 H+ + 10 NADPH + 5 Malonyl-acyl-carrierprotein- + Iso-C6:0 ACP → 5 CO2 + 5 H2O + 10 NADP + 5 ACP + Iso-C16:0 ACP in the cytosol. b-ketoacyl synthetase (Iso-C16:0) (EC 2.3.1.179, 2.3.1.41), encoded by CP001726_1_1982.
- 18 H+ + 12 NADPH + 6 Malonyl-acyl-carrierprotein- + Fatty Acid (n-C5:0 ACP) → 6 CO2 + 6 H2O + 12 NADP + 6 ACP + heptadecanoyl-ACP (n-C17:0ACP) in the cytosol. b-ketoacyl synthetase (C17:0) (EC 2.3.1.179, 2.3.1.41), encoded by CP001726_1_1982.
- H+ + Malonyl-acyl-carrierprotein- → CO2 + Acetyl-ACP in the cytosol. MALONYL-ACPDECARBOX-RXN (EC 2.3.1.179, 2.3.1.41), encoded by CP001726_1_1982.
- H+ + Malonyl-acyl-carrierprotein- + Acetyl-ACP → CO2 + Acetoacetyl-ACP + ACP in the cytosol. Acyl-[acyl-carrier-protein]:malonyl-[acyl-carrier-protein] C-acyltransferase (decarboxylating) (EC 2.3.1.85, 2.3.1.86), encoded by CP001726_1_1790 or CP001726_1_1815 or CP001726_1_1828 or CP001726_1_1850 or CP001726_1_1982 or CP001726_1_1983 or CP001726_1_2874 or CP001726_1_2883 or CP001726_1_3093.
- H2O + Stearoyl-[acyl-carrier protein] → H+ + ACP + ocdca in the cytosol. RXN-9548 (EC 3.1.2.14), no gene assigned.

Genes: CP001726_1_1704, CP001726_1_1815, CP001726_1_1828, CP001726_1_2874, CP001726_1_1790, CP001726_1_1850, CP001726_1_1983, CP001726_1_3093, CP001726_1_1982, CP001726_1_2883, CP001726_1_1985, CP001726_1_1541, CP001726_1_1550, CP001726_1_2300, CP001726_1_569